AGORA2 Ruminococcaceae nov ERR1022451: Fatty acid synthesis
Organism: Ruminococcaceae nov ERR1022451
88 reactions and 9 genes.

- H+ + Malonyl-[acyl-carrier protein] + Octanoyl-ACP (n-C8:0ACP) → 3-Oxodecanoyl-[acyl-carrier protein] + acyl carrier protein + CO2 in the cytosol. 3-oxoacyl-[acyl-carrier-protein] synthase (n-C10:0) (EC 2.3.1.41), encoded by ERR1022451.contigs.RAST.CDS.3289 and ERR1022451.contigs.RAST.CDS.3294.
- 3-Oxodecanoyl-[acyl-carrier protein] + H+ + NADPH ⇌ (R)-3-Hydroxydecanoyl-[acyl-carrier protein] + NADP+ in the cytosol. 3-oxoacyl-[acyl-carrier-protein] reductase (n-C10:0) (EC 1.1.1.100), encoded by ERR1022451.contigs.RAST.CDS.3250 or ERR1022451.contigs.RAST.CDS.2150 or ERR1022451.contigs.RAST.CDS.3290 or ERR1022451.contigs.RAST.CDS.1066 or ERR1022451.contigs.RAST.CDS.1641.
- 10-methyl-undecanoyl-ACP + H+ + Malonyl-[acyl-carrier protein] → 12-methyl-3-oxo-tridecanoyl-ACP + acyl carrier protein + CO2 in the cytosol. 10-methyl-undecanoyl-ACPmalonyl-[acyl-carrier-protein] C-acyltransferase (decarboxylating) (EC 2.3.1.41), encoded by ERR1022451.contigs.RAST.CDS.3294 and ERR1022451.contigs.RAST.CDS.3289.
- 12-methyl-3-oxo-tridecanoyl-ACP + H+ + NADPH ⇌ 12-methyl-3-hydroxy-tridecanoyl-ACP + NADP+ in the cytosol. 12-methyl-3-oxo-tridecanoyl-ACPNADP+ oxidoreductase (EC 1.1.1.100), encoded by ERR1022451.contigs.RAST.CDS.3250 or ERR1022451.contigs.RAST.CDS.2150 or ERR1022451.contigs.RAST.CDS.1066 or ERR1022451.contigs.RAST.CDS.1641 or ERR1022451.contigs.RAST.CDS.3290.
- Decanoyl-ACP (n-C10:0ACP) + H+ + Malonyl-[acyl-carrier protein] → 3-Oxododecanoyl-[acyl-carrier protein] + acyl carrier protein + CO2 in the cytosol. 3-oxoacyl-[acyl-carrier-protein] synthase (n-C12:0) (EC 2.3.1.41), encoded by ERR1022451.contigs.RAST.CDS.3294 and ERR1022451.contigs.RAST.CDS.3289.
- 3-Oxododecanoyl-[acyl-carrier protein] + H+ + NADPH ⇌ (R)-3-Hydroxydodecanoyl-[acyl-carrier protein] + NADP+ in the cytosol. 3-oxoacyl-[acyl-carrier-protein] reductase (n-C12:0) (EC 1.1.1.100), encoded by ERR1022451.contigs.RAST.CDS.3290 or ERR1022451.contigs.RAST.CDS.1641 or ERR1022451.contigs.RAST.CDS.1066 or ERR1022451.contigs.RAST.CDS.2150 or ERR1022451.contigs.RAST.CDS.3250.
- 12-methyl-tridecanoyl-ACP + H+ + Malonyl-[acyl-carrier protein] → 14-methyl-3-oxo-pentadecanoyl-ACP + acyl carrier protein + CO2 in the cytosol. 12-methyl-tridecanoyl-ACPmalonyl-[acyl-carrier-protein] C-acyltransferase (decarboxylating) (EC 2.3.1.41), encoded by ERR1022451.contigs.RAST.CDS.3294 and ERR1022451.contigs.RAST.CDS.3289.
- 14-methyl-3-oxo-pentadecanoyl-ACP + H+ + NADPH ⇌ 14-methyl-3-hydroxy-pentadecanoyl-ACP + NADP+ in the cytosol. 14-methyl-3-oxo-pentadecanoyl-ACPNADP+ oxidoreductase (EC 1.1.1.100), encoded by ERR1022451.contigs.RAST.CDS.1066 or ERR1022451.contigs.RAST.CDS.1641 or ERR1022451.contigs.RAST.CDS.3290 or ERR1022451.contigs.RAST.CDS.2150 or ERR1022451.contigs.RAST.CDS.3250.
- Dodecanoyl-ACP (n-C12:0ACP) + H+ + Malonyl-[acyl-carrier protein] → 3-Oxotetradecanoyl-[acyl-carrier protein] + acyl carrier protein + CO2 in the cytosol. 3-oxoacyl-[acyl-carrier-protein] synthase (n-C14:0) (EC 2.3.1.41), encoded by ERR1022451.contigs.RAST.CDS.3294 and ERR1022451.contigs.RAST.CDS.3289.
- 3-Oxotetradecanoyl-[acyl-carrier protein] + H+ + NADPH ⇌ (R)-3-Hydroxytetradecanoyl-[acyl-carrier protein] + NADP+ in the cytosol. 3-oxoacyl-[acyl-carrier-protein] reductase (n-C14:0) (EC 1.1.1.100), encoded by ERR1022451.contigs.RAST.CDS.3250 or ERR1022451.contigs.RAST.CDS.1641 or ERR1022451.contigs.RAST.CDS.1066 or ERR1022451.contigs.RAST.CDS.3290 or ERR1022451.contigs.RAST.CDS.2150.
- H+ + Malonyl-[acyl-carrier protein] + Myristoyl-ACP (n-C14:0ACP) → 3-Oxohexadecanoyl-[acyl-carrier protein] + acyl carrier protein + CO2 in the cytosol. 3-oxoacyl-[acyl-carrier-protein] synthase (n-C16:0) (EC 2.3.1.41), encoded by ERR1022451.contigs.RAST.CDS.3294 and ERR1022451.contigs.RAST.CDS.3289.
- 3-Oxohexadecanoyl-[acyl-carrier protein] + H+ + NADPH ⇌ R-3-hydroxypalmitoyl-[acyl-carrier protein] + NADP+ in the cytosol. 3-oxoacyl-[acyl-carrier-protein] reductase (n-C16:0) (EC 1.1.1.100), encoded by ERR1022451.contigs.RAST.CDS.3250 or ERR1022451.contigs.RAST.CDS.3290 or ERR1022451.contigs.RAST.CDS.1641 or ERR1022451.contigs.RAST.CDS.1066 or ERR1022451.contigs.RAST.CDS.2150.
- H+ + Malonyl-[acyl-carrier protein] + Palmitoyl-ACP (n-C16:0ACP) → 3-Oxooctadecanoyl-[acyl-carrier protein] + acyl carrier protein + CO2 in the cytosol. 3-oxoacyl-[acyl-carrier-protein] synthase (n-C18:0) (EC 2.3.1.41), encoded by ERR1022451.contigs.RAST.CDS.3289 and ERR1022451.contigs.RAST.CDS.3294.
- 3-Oxooctadecanoyl-[acyl-carrier protein] + H+ + NADPH ⇌ (R)-3-Hydroxyoctadecanoyl-[acyl-carrier protein] + NADP+ in the cytosol. 3-oxoacyl-[acyl-carrier-protein] reductase (n-C18:0) (EC 1.1.1.100), encoded by ERR1022451.contigs.RAST.CDS.3250 or ERR1022451.contigs.RAST.CDS.1641 or ERR1022451.contigs.RAST.CDS.1066 or ERR1022451.contigs.RAST.CDS.3290 or ERR1022451.contigs.RAST.CDS.2150.
- 2-methylpropionyl-ACP,isobutyryl-ACP + H+ + Malonyl-[acyl-carrier protein] → 4-methyl-3-oxo-pentanoyl-ACP + acyl carrier protein + CO2 in the cytosol. 2-methylpropionyl-ACPmalonyl-[acyl-carrier-protein] C-acyltransferase (decarboxylating) (EC 2.3.1.41), encoded by ERR1022451.contigs.RAST.CDS.3289 and ERR1022451.contigs.RAST.CDS.3294.
- 4-methyl-3-oxo-pentanoyl-ACP + H+ + NADPH ⇌ 4-methyl-3-hydroxy-pentanoyl-ACP + NADP+ in the cytosol. 4-methyl-3-oxo-pentanoyl-ACPNADP+ oxidoreductase (EC 1.1.1.100), encoded by ERR1022451.contigs.RAST.CDS.1066 or ERR1022451.contigs.RAST.CDS.1641 or ERR1022451.contigs.RAST.CDS.3290 or ERR1022451.contigs.RAST.CDS.2150 or ERR1022451.contigs.RAST.CDS.3250.
- 3-methylbutanoyl-ACP,isovaleryl-ACP + H+ + Malonyl-[acyl-carrier protein] → 5-methyl-3-oxo-hexanoyl-ACP + acyl carrier protein + CO2 in the cytosol. 3-methylbutanoyl-ACPmalonyl-[acyl-carrier-protein] C-acyltransferase (decarboxylating) (EC 2.3.1.41), encoded by ERR1022451.contigs.RAST.CDS.3289 and ERR1022451.contigs.RAST.CDS.3294.
- 5-methyl-3-oxo-hexanoyl-ACP + H+ + NADPH ⇌ 5-methyl-3-hydroxy-hexanoyl-ACP + NADP+ in the cytosol. 5-methyl-3-oxo-hexanoyl-ACPNADP+ oxidoreductase (EC 1.1.1.100), encoded by ERR1022451.contigs.RAST.CDS.3250 or ERR1022451.contigs.RAST.CDS.3290 or ERR1022451.contigs.RAST.CDS.1066 or ERR1022451.contigs.RAST.CDS.1641 or ERR1022451.contigs.RAST.CDS.2150.
- 5-methyl-3-hydroxy-hexanoyl-ACP → 5-methyl-trans-hex-2-enoyl-ACP + H2O in the cytosol. 5-methyl-3-hydroxy-hexanoyl-ACP hydro-lyase (EC 4.2.1.59), no gene assigned.
- 5-methyl-trans-hex-2-enoyl-ACP + H+ + NADH → 5-methyl-hexanoyl-ACP + NAD+ in the cytosol. 5-methyl-trans-hex-2-enoyl-ACPNAD+ oxidoreductase (A-specific) (EC 1.3.1.9), no gene assigned.
- 5-methyl-hexanoyl-ACP + H+ + Malonyl-[acyl-carrier protein] → 7-methyl-3-oxo-octanoyl-ACP + acyl carrier protein + CO2 in the cytosol. 5-methyl-hexanoyl-ACPmalonyl-[acyl-carrier-protein] C-acyltransferase (decarboxylating) (EC 2.3.1.41), encoded by ERR1022451.contigs.RAST.CDS.3289 and ERR1022451.contigs.RAST.CDS.3294.
- 7-methyl-3-oxo-octanoyl-ACP + H+ + NADPH ⇌ 7-methyl-3-hydroxy-octanoyl-ACP + NADP+ in the cytosol. 7-methyl-3-oxo-octanoyl-ACPNADP+ oxidoreductase (EC 1.1.1.100), encoded by ERR1022451.contigs.RAST.CDS.3250 or ERR1022451.contigs.RAST.CDS.2150 or ERR1022451.contigs.RAST.CDS.3290 or ERR1022451.contigs.RAST.CDS.1641 or ERR1022451.contigs.RAST.CDS.1066.
- 7-methyl-3-hydroxy-octanoyl-ACP → 7-methyl-trans-oct-2-enoyl-ACP + H2O in the cytosol. 7-methyl-3-hydroxy-octanoyl-ACP hydro-lyase (EC 4.2.1.59), no gene assigned.
- 7-methyl-trans-oct-2-enoyl-ACP + H+ + NADH → 7-methyl-octanoyl-ACP + NAD+ in the cytosol. 7-methyl-trans-oct-2-enoyl-ACPNAD+ oxidoreductase (A-specific) (EC 1.3.1.9), no gene assigned.
- 7-methyl-octanoyl-ACP + H+ + Malonyl-[acyl-carrier protein] → 9-methyl-3-oxo-decanoyl-ACP + acyl carrier protein + CO2 in the cytosol. 7-methyl-octanoyl-ACPmalonyl-[acyl-carrier-protein] C-acyltransferase (decarboxylating) (EC 2.3.1.41), encoded by ERR1022451.contigs.RAST.CDS.3289 and ERR1022451.contigs.RAST.CDS.3294.
- 9-methyl-3-oxo-decanoyl-ACP + H+ + NADPH ⇌ 9-methyl-3-hydroxy-decanoyl-ACP + NADP+ in the cytosol. 9-methyl-3-oxo-decanoyl-ACPNADP+ oxidoreductase (EC 1.1.1.100), encoded by ERR1022451.contigs.RAST.CDS.1066 or ERR1022451.contigs.RAST.CDS.1641 or ERR1022451.contigs.RAST.CDS.3290 or ERR1022451.contigs.RAST.CDS.2150 or ERR1022451.contigs.RAST.CDS.3250.
- 9-methyl-3-hydroxy-decanoyl-ACP → 9-methyl-trans-dec-2-enoyl-ACP + H2O in the cytosol. 9-methyl-3-hydroxy-decanoyl-ACP hydro-lyase (EC 4.2.1.59), no gene assigned.
- 9-methyl-trans-dec-2-enoyl-ACP + H+ + NADH → 9-methyl-decanoyl-ACP + NAD+ in the cytosol. 9-methyl-trans-dec-2-enoyl-ACPNAD+ oxidoreductase (A-specific) (EC 1.3.1.9), no gene assigned.
- 9-methyl-decanoyl-ACP + H+ + Malonyl-[acyl-carrier protein] → 11-methyl-3-oxo-dodecanoyl-ACP + acyl carrier protein + CO2 in the cytosol. 9-methyl-decanoyl-ACPmalonyl-[acyl-carrier-protein] C-acyltransferase (decarboxylating) (EC 2.3.1.41), encoded by ERR1022451.contigs.RAST.CDS.3294 and ERR1022451.contigs.RAST.CDS.3289.
- 11-methyl-3-oxo-dodecanoyl-ACP + H+ + NADPH ⇌ 11-methyl-3-hydroxy-dodecanoyl-ACP + NADP+ in the cytosol. 11-methyl-3-oxo-dodecanoyl-ACPNADP+ oxidoreductase (EC 1.1.1.100), encoded by ERR1022451.contigs.RAST.CDS.3250 or ERR1022451.contigs.RAST.CDS.1641 or ERR1022451.contigs.RAST.CDS.1066 or ERR1022451.contigs.RAST.CDS.3290 or ERR1022451.contigs.RAST.CDS.2150.
- 11-methyl-3-hydroxy-dodecanoyl-ACP → 11-methyl-trans-dodec-2-enoyl-ACP + H2O in the cytosol. 11-methyl-3-hydroxy-dodecanoyl-ACP hydro-lyase (EC 4.2.1.59), no gene assigned.
- 11-methyl-trans-dodec-2-enoyl-ACP + H+ + NADH → 11-methyl-dodecanoyl-ACP + NAD+ in the cytosol. 11-methyl-trans-dodec-2-enoyl-ACPNAD+ oxidoreductase (A-specific) (EC 1.3.1.9), no gene assigned.
- 11-methyl-dodecanoyl-ACP + H+ + Malonyl-[acyl-carrier protein] → 13-methyl-3-oxo-tetra-decanoyl-ACP + acyl carrier protein + CO2 in the cytosol. 11-methyl-dodecanoyl-ACPmalonyl-[acyl-carrier-protein] C-acyltransferase (decarboxylating) (EC 2.3.1.41), encoded by ERR1022451.contigs.RAST.CDS.3289 and ERR1022451.contigs.RAST.CDS.3294.
- 13-methyl-3-oxo-tetra-decanoyl-ACP + H+ + NADPH ⇌ 13-methyl-3-hydroxy-tetra-decanoyl-ACP + NADP+ in the cytosol. 13-methyl-3-oxo-tetra-decanoyl-ACPNADP+ oxidoreductase (EC 1.1.1.100), encoded by ERR1022451.contigs.RAST.CDS.3250 or ERR1022451.contigs.RAST.CDS.2150 or ERR1022451.contigs.RAST.CDS.3290 or ERR1022451.contigs.RAST.CDS.1641 or ERR1022451.contigs.RAST.CDS.1066.
- 13-methyl-3-hydroxy-tetra-decanoyl-ACP → 13-methyl-trans-tetra-dec-2-enoyl-ACP + H2O in the cytosol. 13-methyl-3-hydroxy-tetra-decanoyl-ACP hydro-lyase (EC 4.2.1.59), no gene assigned.
- 13-methyl-trans-tetra-dec-2-enoyl-ACP + H+ + NADH → 13-methyl-tetra-decanoyl-ACP + NAD+ in the cytosol. 13-methyl-trans-tetra-dec-2-enoyl-ACPNAD+ oxidoreductase (A-specific) (EC 1.3.1.9), no gene assigned.
- 13-methyl-tetra-decanoyl-ACP + H+ + Malonyl-[acyl-carrier protein] → 15-methyl-3-oxo-hexa-decanoyl-ACP + acyl carrier protein + CO2 in the cytosol. 13-methyl-tetra-decanoyl-ACPmalonyl-[acyl-carrier-protein] C-acyltransferase (decarboxylating) (EC 2.3.1.41), encoded by ERR1022451.contigs.RAST.CDS.3289 and ERR1022451.contigs.RAST.CDS.3294.
- 15-methyl-3-oxo-hexa-decanoyl-ACP + H+ + NADPH ⇌ 15-methyl-3-hydroxy-hexa-decanoyl-ACP + NADP+ in the cytosol. 15-methyl-3-oxo-hexa-decanoyl-ACPNADP+ oxidoreductase (EC 1.1.1.100), encoded by ERR1022451.contigs.RAST.CDS.1066 or ERR1022451.contigs.RAST.CDS.1641 or ERR1022451.contigs.RAST.CDS.3290 or ERR1022451.contigs.RAST.CDS.2150 or ERR1022451.contigs.RAST.CDS.3250.
- 15-methyl-3-hydroxy-hexa-decanoyl-ACP → 15-methyl-trans-hexa-dec-2-enoyl-ACP + H2O in the cytosol. 15-methyl-3-hydroxy-hexa-decanoyl-ACP hydro-lyase (EC 4.2.1.59), no gene assigned.
- 15-methyl-trans-hexa-dec-2-enoyl-ACP + H+ + NADH → 15-methyl-hexa-decanoyl-ACP + NAD+ in the cytosol. 15-methyl-trans-hexa-dec-2-enoyl-ACPNAD+ oxidoreductase (A-specific) (EC 1.3.1.9), no gene assigned.
- 2-methylbutanoyl-ACP,2-methylbutyryl-ACP + H+ + Malonyl-[acyl-carrier protein] → 4-methyl-3-oxo-hexanoyl-ACP + acyl carrier protein + CO2 in the cytosol. 4-methyl-3-oxo-hexanoyl-ACPmalonyl-[acyl-carrier-protein] C-acyltransferase (decarboxylating) (EC 2.3.1.41), encoded by ERR1022451.contigs.RAST.CDS.3294 and ERR1022451.contigs.RAST.CDS.3289.
- 4-methyl-3-oxo-hexanoyl-ACP + H+ + NADPH ⇌ 4-methyl-3-hydroxy-hexanoyl-ACP + NADP+ in the cytosol. 4-methyl-3-oxo-hexanoyl-ACPNADP+ oxidoreductase (EC 1.1.1.100), encoded by ERR1022451.contigs.RAST.CDS.3250 or ERR1022451.contigs.RAST.CDS.1066 or ERR1022451.contigs.RAST.CDS.1641 or ERR1022451.contigs.RAST.CDS.3290 or ERR1022451.contigs.RAST.CDS.2150.
- 4-methyl-3-hydroxy-hexanoyl-ACP → 4-methyl-trans-hex-2-enoyl-ACP + H2O in the cytosol. 4-methyl-3-hydroxy-hexanoyl-ACP hydro-lyase (EC 4.2.1.59), no gene assigned.
- 4-methyl-trans-hex-2-enoyl-ACP + H+ + NADH → 4-methyl-hexanoyl-ACP + NAD+ in the cytosol. 4-methyl-trans-hex-2-enoyl-ACPNAD+ oxidoreductase (A-specific) (EC 1.3.1.9), no gene assigned.
- 4-methyl-hexanoyl-ACP + H+ + Malonyl-[acyl-carrier protein] → 6-methyl-3-oxo-octanoyl-ACP + acyl carrier protein + CO2 in the cytosol. 4-methyl-hexanoyl-ACPmalonyl-[acyl-carrier-protein] C-acyltransferase (decarboxylating) (EC 2.3.1.41), encoded by ERR1022451.contigs.RAST.CDS.3294 and ERR1022451.contigs.RAST.CDS.3289.
- 6-methyl-3-oxo-octanoyl-ACP + H+ + NADPH ⇌ 6-methyl-3-hydroxy-octanoyl-ACP + NADP+ in the cytosol. 6-methyl-3-oxo-octanoyl-ACPNADP+ oxidoreductase (EC 1.1.1.100), encoded by ERR1022451.contigs.RAST.CDS.1641 or ERR1022451.contigs.RAST.CDS.1066 or ERR1022451.contigs.RAST.CDS.3290 or ERR1022451.contigs.RAST.CDS.2150 or ERR1022451.contigs.RAST.CDS.3250.
- 6-methyl-3-hydroxy-octanoyl-ACP → 6-methyl-trans-oct-2-enoyl-ACP + H2O in the cytosol. 6-methyl-3-hydroxy-octanoyl-ACP hydro-lyase (EC 4.2.1.59), no gene assigned.
- 6-methyl-trans-oct-2-enoyl-ACP + H+ + NADH → 6-methyl-octanoyl-ACP + NAD+ in the cytosol. 6-methyl-trans-oct-2-enoyl-ACPNAD+ oxidoreductase (A-specific) (EC 1.3.1.9), no gene assigned.
- 6-methyl-octanoyl-ACP + H+ + Malonyl-[acyl-carrier protein] → 8-methyl-3-oxo-decanoyl-ACP + acyl carrier protein + CO2 in the cytosol. 6-methyl-octanoyl-ACPmalonyl-[acyl-carrier-protein] C-acyltransferase (decarboxylating) (EC 2.3.1.41), encoded by ERR1022451.contigs.RAST.CDS.3294 and ERR1022451.contigs.RAST.CDS.3289.
- 8-methyl-3-oxo-decanoyl-ACP + H+ + NADPH ⇌ 8-methyl-3-hydroxy-decanoyl-ACP + NADP+ in the cytosol. 8-methyl-3-oxo-decanoyl-ACPNADP+ oxidoreductase (EC 1.1.1.100), encoded by ERR1022451.contigs.RAST.CDS.3250 or ERR1022451.contigs.RAST.CDS.2150 or ERR1022451.contigs.RAST.CDS.3290 or ERR1022451.contigs.RAST.CDS.1066 or ERR1022451.contigs.RAST.CDS.1641.
- 8-methyl-3-hydroxy-decanoyl-ACP → 8-methyl-trans-dec-2-enoyl-ACP + H2O in the cytosol. 8-methyl-3-hydroxy-decanoyl-ACP hydro-lyase (EC 4.2.1.59), no gene assigned.
- 8-methyl-trans-dec-2-enoyl-ACP + H+ + NADH → 8-methyl-decanoyl-ACP + NAD+ in the cytosol. 8-methyl-trans-dec-2-enoyl-ACPNAD+ oxidoreductase (A-specific) (EC 1.3.1.9), no gene assigned.
- 8-methyl-decanoyl-ACP + H+ + Malonyl-[acyl-carrier protein] → 10-methyl-3-oxo-dodecanoyl-ACP + acyl carrier protein + CO2 in the cytosol. 8-methyl-decanoyl-ACPmalonyl-[acyl-carrier-protein] C-acyltransferase (decarboxylating) (EC 2.3.1.41), encoded by ERR1022451.contigs.RAST.CDS.3294 and ERR1022451.contigs.RAST.CDS.3289.
- 10-methyl-3-oxo-dodecanoyl-ACP + H+ + NADPH ⇌ 10-methyl-3-hydroxy-dodecanoyl-ACP + NADP+ in the cytosol. 10-methyl-3-oxo-dodecanoyl-ACPNADP+ oxidoreductase (EC 1.1.1.100), encoded by ERR1022451.contigs.RAST.CDS.3250 or ERR1022451.contigs.RAST.CDS.3290 or ERR1022451.contigs.RAST.CDS.1066 or ERR1022451.contigs.RAST.CDS.1641 or ERR1022451.contigs.RAST.CDS.2150.
- 10-methyl-3-hydroxy-dodecanoyl-ACP → 10-methyl-trans-dodec-2-enoyl-ACP + H2O in the cytosol. 10-methyl-3-hydroxy-dodecanoyl-ACP hydro-lyase (EC 4.2.1.59), no gene assigned.
- 10-methyl-trans-dodec-2-enoyl-ACP + H+ + NADH → 10-methyl-dodecanoyl-ACP + NAD+ in the cytosol. 10-methyl-trans-dodec-2-enoyl-ACPNAD+ oxidoreductase (A-specific) (EC 1.3.1.9), no gene assigned.
- 10-methyl-dodecanoyl-ACP + H+ + Malonyl-[acyl-carrier protein] → 12-methyl-3-oxo-tetra-decanoyl-ACP + acyl carrier protein + CO2 in the cytosol. 10-methyl-dodecanoyl-ACPmalonyl-[acyl-carrier-protein] C-acyltransferase (decarboxylating) (EC 2.3.1.41), encoded by ERR1022451.contigs.RAST.CDS.3289 and ERR1022451.contigs.RAST.CDS.3294.
- 12-methyl-3-oxo-tetra-decanoyl-ACP + H+ + NADPH ⇌ 12-methyl-3-hydroxy-tetra-decanoyl-ACP + NADP+ in the cytosol. 12-methyl-3-oxo-tetra-decanoyl-ACPNADP+ oxidoreductase (EC 1.1.1.100), encoded by ERR1022451.contigs.RAST.CDS.2150 or ERR1022451.contigs.RAST.CDS.3290 or ERR1022451.contigs.RAST.CDS.1066 or ERR1022451.contigs.RAST.CDS.1641 or ERR1022451.contigs.RAST.CDS.3250.
- 12-methyl-3-hydroxy-tetra-decanoyl-ACP → 12-methyl-trans-tetra-dec-2-enoyl-ACP + H2O in the cytosol. 12-methyl-3-hydroxy-tetra-decanoyl-ACP hydro-lyase (EC 4.2.1.59), no gene assigned.
- 12-methyl-trans-tetra-dec-2-enoyl-ACP + H+ + NADH → 12-methyl-tetra-decanoyl-ACP + NAD+ in the cytosol. 12-methyl-trans-tetra-dec-2-enoyl-ACPNAD+ oxidoreductase (A-specific) (EC 1.3.1.9), no gene assigned.
- 12-methyl-tetra-decanoyl-ACP + H+ + Malonyl-[acyl-carrier protein] → 14-methyl-3-oxo-hexa-decanoyl-ACP + acyl carrier protein + CO2 in the cytosol. 12-methyl-tetra-decanoyl-ACPmalonyl-[acyl-carrier-protein] C-acyltransferase (decarboxylating) (EC 2.3.1.41), encoded by ERR1022451.contigs.RAST.CDS.3294 and ERR1022451.contigs.RAST.CDS.3289.
- 14-methyl-3-oxo-hexa-decanoyl-ACP + H+ + NADPH ⇌ 14-methyl-3-hydroxy-hexa-decanoyl-ACP + NADP+ in the cytosol. 14-methyl-3-oxo-hexa-decanoyl-ACPNADP+ oxidoreductase (EC 1.1.1.100), encoded by ERR1022451.contigs.RAST.CDS.2150 or ERR1022451.contigs.RAST.CDS.3290 or ERR1022451.contigs.RAST.CDS.1066 or ERR1022451.contigs.RAST.CDS.1641 or ERR1022451.contigs.RAST.CDS.3250.
- 14-methyl-3-hydroxy-hexa-decanoyl-ACP → 14-methyl-trans-hexa-dec-2-enoyl-ACP + H2O in the cytosol. 14-methyl-3-hydroxy-hexa-decanoyl-ACP hydro-lyase (EC 4.2.1.59), no gene assigned.
- 14-methyl-trans-hexa-dec-2-enoyl-ACP + H+ + NADH → 14-methyl-hexa-decanoyl-ACP + NAD+ in the cytosol. 14-methyl-trans-hexa-dec-2-enoyl-ACPNAD+ oxidoreductase (A-specific) (EC 1.3.1.9), no gene assigned.
- 4-methyl-pentanoyl-ACP + H+ + Malonyl-[acyl-carrier protein] → 6-methyl-3-oxo-heptanoyl-ACP + acyl carrier protein + CO2 in the cytosol. 4-methyl-pentanoyl-ACPmalonyl-[acyl-carrier-protein] C-acyltransferase (decarboxylating) (EC 2.3.1.41), encoded by ERR1022451.contigs.RAST.CDS.3294 and ERR1022451.contigs.RAST.CDS.3289.
- 6-methyl-3-oxo-heptanoyl-ACP + H+ + NADPH ⇌ 6-methyl-3-hydroxy-heptanoyl-ACP + NADP+ in the cytosol. 6-methyl-3-oxo-heptanoyl-ACPNADP+ oxidoreductase (EC 1.1.1.100), encoded by ERR1022451.contigs.RAST.CDS.3250 or ERR1022451.contigs.RAST.CDS.2150 or ERR1022451.contigs.RAST.CDS.3290 or ERR1022451.contigs.RAST.CDS.1066 or ERR1022451.contigs.RAST.CDS.1641.
- Butyryl-ACP (n-C4:0ACP) + H+ + Malonyl-[acyl-carrier protein] → 3-Oxohexanoyl-[acyl-carrier protein] + acyl carrier protein + CO2 in the cytosol. 3-oxoacyl-[acyl-carrier-protein] synthase (n-C6:0) (EC 2.3.1.41), encoded by ERR1022451.contigs.RAST.CDS.3289 and ERR1022451.contigs.RAST.CDS.3294.
- 3-Oxohexanoyl-[acyl-carrier protein] + H+ + NADPH ⇌ (R)-3-Hydroxyhexanoyl-[acyl-carrier protein] + NADP+ in the cytosol. 3-oxoacyl-[acyl-carrier-protein] reductase (n-C6:0) (EC 1.1.1.100), encoded by ERR1022451.contigs.RAST.CDS.3250 or ERR1022451.contigs.RAST.CDS.1641 or ERR1022451.contigs.RAST.CDS.1066 or ERR1022451.contigs.RAST.CDS.3290 or ERR1022451.contigs.RAST.CDS.2150.
- 6-methyl-heptanoyl-ACP + H+ + Malonyl-[acyl-carrier protein] → 8-methyl-3-oxo-nonanoyl-ACP + acyl carrier protein + CO2 in the cytosol. 6-methyl-heptanoyl-ACPmalonyl-[acyl-carrier-protein] C-acyltransferase (decarboxylating) (EC 2.3.1.41), encoded by ERR1022451.contigs.RAST.CDS.3294 and ERR1022451.contigs.RAST.CDS.3289.
- 8-methyl-3-oxo-nonanoyl-ACP + H+ + NADPH ⇌ 8-methyl-3-hydroxy-nonanoyl-ACP + NADP+ in the cytosol. 8-methyl-3-oxo-nonanoyl-ACPNADP+ oxidoreductase (EC 1.1.1.100), encoded by ERR1022451.contigs.RAST.CDS.1066 or ERR1022451.contigs.RAST.CDS.1641 or ERR1022451.contigs.RAST.CDS.3290 or ERR1022451.contigs.RAST.CDS.2150 or ERR1022451.contigs.RAST.CDS.3250.
- H+ + Hexanoyl-ACP (n-C6:0ACP) + Malonyl-[acyl-carrier protein] → 3-Oxooctanoyl-[acyl-carrier protein] + acyl carrier protein + CO2 in the cytosol. 3-oxoacyl-[acyl-carrier-protein] synthase (n-C8:0) (EC 2.3.1.41), encoded by ERR1022451.contigs.RAST.CDS.3289 and ERR1022451.contigs.RAST.CDS.3294.
- 3-Oxooctanoyl-[acyl-carrier protein] + H+ + NADPH ⇌ (R)-3-Hydroxyoctanoyl-[acyl-carrier protein] + NADP+ in the cytosol. 3-oxoacyl-[acyl-carrier-protein] reductase (n-C8:0) (EC 1.1.1.100), encoded by ERR1022451.contigs.RAST.CDS.1641 or ERR1022451.contigs.RAST.CDS.1066 or ERR1022451.contigs.RAST.CDS.3290 or ERR1022451.contigs.RAST.CDS.2150 or ERR1022451.contigs.RAST.CDS.3250.
- 8-methyl-nonanoyl-ACP + H+ + Malonyl-[acyl-carrier protein] → 10-methyl-3-oxo-undecanoyl-ACP + acyl carrier protein + CO2 in the cytosol. 8-methyl-nonanoyl-ACPmalonyl-[acyl-carrier-protein] C-acyltransferase (decarboxylating) (EC 2.3.1.41), encoded by ERR1022451.contigs.RAST.CDS.3294 and ERR1022451.contigs.RAST.CDS.3289.
- 10-methyl-3-oxo-undecanoyl-ACP + H+ + NADPH ⇌ 10-methyl-3-hydroxy-undecanoyl-ACP + NADP+ in the cytosol. 10-methyl-3-oxo-undecanoyl-ACPNADP+ oxidoreductase (EC 1.1.1.100), encoded by ERR1022451.contigs.RAST.CDS.3250 or ERR1022451.contigs.RAST.CDS.2150 or ERR1022451.contigs.RAST.CDS.3290 or ERR1022451.contigs.RAST.CDS.1641 or ERR1022451.contigs.RAST.CDS.1066.
- (R)-3-hydroxybutanoyl-CoA(4-) ⇌ crotonoyl-CoA(4-) + H2O in the cytosol. 3-hydroxyacyl-CoA ((R)-3-hydroxybutanoyl-CoA) (EC 4.2.1.55), encoded by ERR1022451.contigs.RAST.CDS.1089.
- ATP + CoA + tetradecanoate (n-C14:0) → AMP + Diphosphate + Tetradecanoyl-CoA (n-C14:0CoA) in the cytosol. Fatty-Acid- Coenzyme A Ligase (Tetradecanoate) (EC 6.2.1.3), encoded by ERR1022451.contigs.RAST.CDS.1142.
- ATP + CoA + Hexadecanoate (n-C16:0) → AMP + Palmitoyl-CoA (n-C16:0CoA) + Diphosphate in the cytosol. C160 Fatty Acid Activation (EC 6.2.1.3), encoded by ERR1022451.contigs.RAST.CDS.1142.
- ATP + CoA + Hexadecenoate (n-C16:1) ⇌ AMP + Hexadecenoyl-CoA (n-C16:1CoA) + Diphosphate in the cytosol. Fatty-Acid- Coenzyme A Ligase (Hexadecenoate), encoded by ERR1022451.contigs.RAST.CDS.1142.
- ATP + CoA + octadecanoate (n-C18:0) → AMP + Diphosphate + Stearoyl-CoA (n-C18:0CoA) in the cytosol. C180 Fatty Acid Activation (EC 6.2.1.3), encoded by ERR1022451.contigs.RAST.CDS.1142.
- ATP + CoA + octadecenoate (n-C18:1) → AMP + Octadecenoyl-CoA (n-C18:1CoA) + Diphosphate in the cytosol. C181 Fatty Acid Activation (EC 6.2.1.3), encoded by ERR1022451.contigs.RAST.CDS.1142.
- ATP + CoA + Fatty acid (Anteiso-C15:0) ⇌ fa4coa,Anteiso-C15:0 CoA Anteisopentadecanoyl-CoA + AMP + Diphosphate in the cytosol. fatty-acid--CoA ligase (ANTEISO15) (EC 6.2.1.3), encoded by ERR1022451.contigs.RAST.CDS.1142.
- ATP + CoA + Fatty acid (Anteiso-C17:0) ⇌ fa12coa,Anteiso-C17:0 CoA Anteisoheptadecanoyl-CoA + AMP + Diphosphate in the cytosol. fatty-acid--CoA ligase (ANTEISO17) (EC 6.2.1.3), encoded by ERR1022451.contigs.RAST.CDS.1142.
- ATP + CoA + Fatty acid (Iso-C14:0) ⇌ AMP + fa1coa,Iso-C14:0 CoA Isotetradecanoyl-CoA + Diphosphate in the cytosol. fatty-acid--CoA ligase (ISO14) (EC 6.2.1.3), encoded by ERR1022451.contigs.RAST.CDS.1142.
- ATP + CoA + Fatty acid (Iso-C15:0) ⇌ AMP + fa3coa,Iso-C15:0 CoA Isopentadecanoyl-CoA + Diphosphate in the cytosol. fatty-acid--CoA ligase (ISO15) (EC 6.2.1.3), encoded by ERR1022451.contigs.RAST.CDS.1142.
- ATP + CoA + Fatty acid (iso-C16:0) ⇌ AMP + fa6coa,Iso-C16:0 CoA Isohexadecanoyl-CoA + Diphosphate in the cytosol. fatty-acid--CoA ligase (ISO16) (EC 6.2.1.3), encoded by ERR1022451.contigs.RAST.CDS.1142.
- ATP + CoA + Fatty acid (Iso-C17:0) ⇌ AMP + fa11coa, Iso-C17:0 CoA Isoheptadecanoyl-CoA + Diphosphate in the cytosol. fatty-acid--CoA ligase (ISO17) (EC 6.2.1.3), encoded by ERR1022451.contigs.RAST.CDS.1142.
- Acetyl-ACP + H+ + Malonyl-[acyl-carrier protein] → acyl carrier protein + Acetoacetyl-ACP + CO2 in the cytosol. beta-ketoacyl-ACP synthase (EC 2.3.1.41), encoded by ERR1022451.contigs.RAST.CDS.3289 and ERR1022451.contigs.RAST.CDS.3294.
- Acetoacetyl-ACP + H+ + NADPH ⇌ (3R)-3-Hydroxyacyl-[acyl-carrier protein] + NADP+ in the cytosol. 3-oxoacyl-[acyl-carrier-protein] reductase (n-C4:0) (EC 1.1.1.100), encoded by ERR1022451.contigs.RAST.CDS.2150 or ERR1022451.contigs.RAST.CDS.3290 or ERR1022451.contigs.RAST.CDS.1066 or ERR1022451.contigs.RAST.CDS.1641 or ERR1022451.contigs.RAST.CDS.3250.